Cysteine Metabolism in Peptoniphilus indolicus ATCC 29427
Subsystem of EMBL GEMs Peptoniphilus indolicus ATCC 29427, a genome-scale metabolic model of Peptoniphilus indolicus ATCC 29427. It holds 11 reactions and 11 genes.
The model file names no subsystems; reactions are grouped by the subsystem or pathway that their identifiers have in BiGG, VMH, KEGG or MetaCyc, so a group may be only a fragment of its pathway.

- Cys-Gly + H2O → L-Cysteine + Glycine in the cytosol. Alanyl aminopeptidase (cys-gly) (EC 3.4.13.18), encoded by WP_004820703.1 or WP_004821253.1 or WP_004821766.1 or WP_004822796.1.
- O-Acetyl-L-serine + Reduced thioredoxin + Thiosulfate ⇌ Acetate + L-Cysteine + H+ + Sulfite + Oxidized thioredoxin in the cytosol. Cysteine synthase  Thiosulfate (EC 2.5.1.47, 2.5.1.49, 4.2.99.8), encoded by WP_004822296.1.
- L-Cysteine + H2O → Hydrogen sulfide + Ammonium + Pyruvate in the cytosol. Cysteine Desulfhydrase (EC 4.4.1.8), encoded by WP_004819273.1 or WP_004820757.1.
- O-Acetyl-L-serine + Hydrogen sulfide → Acetate + L-Cysteine + H+ in the cytosol. Cysteine synthase (EC 2.5.1.65), encoded by WP_004819077.1 or WP_004822296.1.
- L-Cysteine → L-Alanine + Sulfur in the cytosol. Cysteine desulfurase, encoded by WP_004822796.1.
- O-Acetyl-L-serine + Hydrogen sulfide → Acetate + L-Cysteine in the cytosol. Cysteine synthase (EC 2.5.1.47, 2.5.1.65), encoded by WP_004822296.1.
- H2O + Adenosine 3',5'-bisphosphate → AMP + Phosphate in the cytosol. 3',5'-bisphosphate nucleotidase (EC 3.1.3.7), encoded by WP_004819536.1.
- ATP + GTP + H2O + Sulfate → Adenosine 5'-phosphosulfate + GDP + Phosphate + Diphosphate in the cytosol. Sulfate adenyltransferase (EC 2.7.7.4), encoded by WP_004819164.1.
- Adenosine 5'-phosphosulfate + ATP → ADP + H+ + 3'-Phosphoadenylyl sulfate in the cytosol. Adenylyl-sulfate kinase (EC 2.7.1.25), no gene assigned.
- Acetyl-CoA + L-Serine ⇌ O-Acetyl-L-serine + Coenzyme A in the cytosol. Serine O-acetyltransferase (EC 2.3.1.30), encoded by WP_004822294.1.
- O-Acetyl-L-serine + Thiosulfate → Acetate + S-Sulfo-L-cysteine in the cytosol. O-acetyl-L-serine sulfhydrylase (EC 2.5.1.47), encoded by WP_004822296.1.

Genes: WP_004822296.1, WP_004820703.1, WP_004821253.1, WP_004821766.1, WP_004822796.1, WP_004819536.1, WP_004819273.1, WP_004820757.1, WP_004819077.1, WP_004819164.1, WP_004822294.1